# Terpenoid backbone biosynthesis - Corynebacterium diphtheriae INCA 402
KEGG pathway cdh00900
Organism: Corynebacterium diphtheriae INCA 402 (Prokaryotes > Bacteria > Actinomycetota > Corynebacterium)
Projected from a reference pathway through KEGG orthologs, so not all of it need apply to this organism.
Class: Metabolism > Metabolism of terpenoids and polyketides

Terpenoids, also known as isoprenoids, are a large class of natural products consisting of isoprene (C5) units. There are two biosynthetic pathways, the mevalonate pathway and the non-mevalonate pathway or the MEP/DOXP pathway, for the terpenoid building blocks: isopentenyl diphosphate (IPP) and dimethylallyl diphosphate (DMAPP). The action of prenyltransferases then generates higher-order building blocks: geranyl diphosphate (GPP), farsenyl diphosphate (FPP), and geranylgeranyl diphosphate (GGPP), which are the precursors of monoterpenoids (C10), sesquiterpenoids (C15), and diterpenoids (C20), respectively. Condensation of these building blocks gives rise to the precursors of sterols (C30) and carotenoids (C40). The MEP/DOXP pathway is absent in higher animals and fungi, but in green plants the MEP/DOXP and mevalonate pathways co-exist in separate cellular compartments. The MEP/DOXP pathway, operating in the plastids, is responsible for the formation of essential oil monoterpenes and linalyl acetate, some sesquiterpenes, diterpenes, and carotenoids and phytol. The mevalonate pathway, operating in the cytosol, gives rise to triterpenes, sterols, and most sesquiterpenes.

## C5 isoprenoid biosynthesis, non-mevalonate pathway (module M00096, complete in this genome)
(1) D-Glyceraldehyde 3-phosphate + Pyruvate <=> 1-Deoxy-D-xylulose 5-phosphate. Pyruvate + D-Glyceraldehyde 3-phosphate <=> 1-Deoxy-D-xylulose 5-phosphate + CO2 (R05636, EC 2.2.1.7). Catalysed by 1-deoxy-D-xylulose-5-phosphate synthase: dxs (CDB402_1308).
(2) 1-Deoxy-D-xylulose 5-phosphate => 2-C-Methyl-D-erythritol 4-phosphate. 2-C-Methyl-D-erythritol 4-phosphate + NADP+ <=> 1-Deoxy-D-xylulose 5-phosphate + NADPH + H+ (R05688, EC 1.1.1.267). Catalysed by 1-deoxy-D-xylulose-5-phosphate reductoisomerase: ispC (CDB402_1409).
(3) 2-C-Methyl-D-erythritol 4-phosphate => 4-(Cytidine 5'-diphospho)-2-C-methyl-D-erythritol. 2-C-Methyl-D-erythritol 4-phosphate + CTP <=> 4-(Cytidine 5'-diphospho)-2-C-methyl-D-erythritol + Diphosphate (R05633, EC 2.7.7.60). Catalysed by 2-C-methyl-D-erythritol 4-phosphate cytidylyltransferase: ispD (CDB402_1819).
(4) 4-(Cytidine 5'-diphospho)-2-C-methyl-D-erythritol => 2-Phospho-4-(cytidine 5'-diphospho)-2-C-methyl-D-erythritol. 4-(Cytidine 5'-diphospho)-2-C-methyl-D-erythritol + ATP <=> 2-Phospho-4-(cytidine 5'-diphospho)-2-C-methyl-D-erythritol + ADP (R05634, EC 2.7.1.148). Catalysed by 4-diphosphocytidyl-2-C-methyl-D-erythritol kinase: ispE (CDB402_0761).
(5) 2-Phospho-4-(cytidine 5'-diphospho)-2-C-methyl-D-erythritol => 2-C-Methyl-D-erythritol 2,4-cyclodiphosphate. 2-Phospho-4-(cytidine 5'-diphospho)-2-C-methyl-D-erythritol <=> 2-C-Methyl-D-erythritol 2,4-cyclodiphosphate + CMP (R05637, EC 4.6.1.12). Catalysed by 2-C-methyl-D-erythritol 2,4-cyclodiphosphate synthase: ispF (CDB402_1818).
(6) 2-C-Methyl-D-erythritol 2,4-cyclodiphosphate => 1-Hydroxy-2-methyl-2-butenyl 4-diphosphate. 2-C-Methyl-D-erythritol 2,4-cyclodiphosphate + 2 Reduced ferredoxin <=> 1-Hydroxy-2-methyl-2-butenyl 4-diphosphate + H2O + 2 Oxidized ferredoxin (R08689, EC 1.17.7.1). Catalysed by (E)-4-hydroxy-3-methylbut-2-enyl-diphosphate synthase: ispG (CDB402_1407). Alternatively: 1-Hydroxy-2-methyl-2-butenyl 4-diphosphate + H2O + Oxidized flavodoxin <=> 2-C-Methyl-D-erythritol 2,4-cyclodiphosphate + Reduced flavodoxin (R10859, EC 1.17.7.3). Catalysed by (E)-4-hydroxy-3-methylbut-2-enyl-diphosphate synthase: ispG.
(7) 1-Hydroxy-2-methyl-2-butenyl 4-diphosphate => Isopentenyl diphosphate. 1-Hydroxy-2-methyl-2-butenyl 4-diphosphate + 2 Reduced ferredoxin + 2 H+ <=> Isopentenyl diphosphate + 2 Oxidized ferredoxin + H2O (R05884, EC 1.17.7.4). Catalysed by 4-hydroxy-3-methylbut-2-en-1-yl diphosphate reductase: ispH (CDB402_0821).
(8) Isopentenyl diphosphate <=> Dimethylallyl diphosphate (R01123, EC 5.3.3.2). Catalysed by isopentenyl-diphosphate Delta-isomerase: idi (CDB402_1621).

## C10-C20 isoprenoid biosynthesis, bacteria (module M00364, complete in this genome)
(1) Dimethylallyl diphosphate + Isopentenyl diphosphate => Geranyl diphosphate. Dimethylallyl diphosphate + Isopentenyl diphosphate <=> Diphosphate + Geranyl diphosphate (R01658, EC 2.5.1.1). Catalysed by geranylgeranyl diphosphate synthase, type I: crtE (CDB402_1516).
(2) Geranyl diphosphate + Isopentenyl diphosphate => trans,trans-Farnesyl diphosphate. Geranyl diphosphate + Isopentenyl diphosphate <=> Diphosphate + trans,trans-Farnesyl diphosphate (R02003, EC 2.5.1.10). Catalysed by geranylgeranyl diphosphate synthase, type I: crtE.
(3) trans,trans-Farnesyl diphosphate + Isopentenyl diphosphate => Geranylgeranyl diphosphate. trans,trans-Farnesyl diphosphate + Isopentenyl diphosphate <=> Diphosphate + Geranylgeranyl diphosphate (R02061, EC 2.5.1.29). Catalysed by geranylgeranyl diphosphate synthase, type I: crtE.

## Further reactions
* Acetyl-CoA <=> Acetoacetyl-CoA. 2 Acetyl-CoA <=> CoA + Acetoacetyl-CoA (R00238, EC 2.3.1.9). Catalysed by acetyl-CoA C-acetyltransferase: fadA (CDB402_1986).
* Geranyl diphosphate + Isopentenyl diphosphate => 2-cis,6-trans-Farnesyl diphosphate. Geranyl diphosphate + Isopentenyl diphosphate <=> 2-cis,6-trans-Farnesyl diphosphate + Diphosphate (R08528, EC 2.5.1.68). Catalysed by short-chain Z-isoprenyl diphosphate synthase: uppS1 (CDB402_0808).
* 1-Hydroxy-2-methyl-2-butenyl 4-diphosphate => Dimethylallyl diphosphate. Dimethylallyl diphosphate + 2 Oxidized ferredoxin + H2O <=> 1-Hydroxy-2-methyl-2-butenyl 4-diphosphate + 2 Reduced ferredoxin + 2 H+ (R08210, EC 1.17.7.4). Catalysed by 4-hydroxy-3-methylbut-2-en-1-yl diphosphate reductase: ispH.
* trans,trans-Farnesyl diphosphate => di-trans,poly-cis-Undecaprenyl diphosphate. trans,trans-Farnesyl diphosphate + 8 Isopentenyl diphosphate <=> di-trans,poly-cis-Undecaprenyl diphosphate + 8 Diphosphate (R06447, EC 2.5.1.31). Catalysed by undecaprenyl diphosphate synthase: CDB402_1601.

## Modules complete in this genome
* C10-C20 isoprenoid biosynthesis, bacteria (M00364)
* C10-C20 isoprenoid biosynthesis, archaea (M00365)
* C5 isoprenoid biosynthesis, non-mevalonate pathway (M00096)
